Cofactor and Prosthetic Group Biosynthesis in Faecalicoccus pleomorphus DSM 20574
Subsystem of EMBL GEMs Faecalicoccus pleomorphus DSM 20574, a genome-scale metabolic model of Faecalicoccus pleomorphus DSM 20574. It holds 83 reactions and 46 genes.
The model file names no subsystems; reactions are grouped by the subsystem or pathway that their identifiers have in BiGG, VMH, KEGG or MetaCyc, so a group may be only a fragment of its pathway.

- 4-amino-4-deoxychorismate → 4-Aminobenzoate + H+ + Pyruvate in the cytosol. 4-aminobenzoate synthase (EC 4.1.3.38), encoded by mltG.
- Glyceraldehyde 3-phosphate + H+ + Pyruvate → CO2 + 1-deoxy-D-xylulose 5-phosphate in the cytosol. 1-deoxy-D-xylulose 5-phosphate synthase (EC 2.2.1.7), encoded by dxs.
- 1-deoxy-D-xylulose 5-phosphate + H+ + NADPH → 2-C-methyl-D-erythritol 4-phosphate + NADP+ in the cytosol. 1-deoxy-D-xylulose reductoisomerase (EC 1.1.1.267), encoded by dxr.
- 2-C-methyl-D-erythritol 4-phosphate + CTP + H+ → 4-(cytidine 5'-diphospho)-2-C-methyl-D-erythritol + Diphosphate in the cytosol. 2-C-methyl-D-erythritol 4-phosphate cytidylyltransferase (EC 2.7.7.60), encoded by ispD.
- 4-(cytidine 5'-diphospho)-2-C-methyl-D-erythritol + ATP → 2-phospho-4-(cytidine 5'-diphospho)-2-C-methyl-D-erythritol + ADP + H+ in the cytosol. 4-(cytidine 5'-diphospho)-2-C-methyl-D-erythritol kinase (EC 2.7.1.148), encoded by ispE.
- 2-phospho-4-(cytidine 5'-diphospho)-2-C-methyl-D-erythritol → 2-C-methyl-D-erythritol 2,4-cyclodiphosphate + CMP in the cytosol. 2-C-methyl-D-erythritol 2,4-cyclodiphosphate synthase (EC 4.6.1.12), encoded by ispF.
- 2-C-methyl-D-erythritol 2,4-cyclodiphosphate + NADH → 1-hydroxy-2-methyl-2-(E)-butenyl 4-diphosphate + H2O + NAD+ in the cytosol. 2C-methyl-D-erythritol 2,4 cyclodiphosphate dehydratase, encoded by ispG.
- H+ + 1-hydroxy-2-methyl-2-(E)-butenyl 4-diphosphate + NADH → Dimethylallyl diphosphate + H2O + NAD+ in the cytosol. 1-hydroxy-2-methyl-2-(E)-butenyl 4-diphosphate reductase (dmpp) (EC 1.17.1.2), encoded by DYD58_RS06825 or ispH.
- Dimethylallyl diphosphate + Isopentenyl diphosphate → Geranyl diphosphate + Diphosphate in the cytosol. Dimethylallyltranstransferase (EC 2.5.1.1), encoded by DYD58_RS02750.
- Geranyl diphosphate + Isopentenyl diphosphate → Farnesyl diphosphate + Diphosphate in the cytosol. Geranyltranstransferase (EC 2.5.1.10), encoded by DYD58_RS02750.
- Farnesyl diphosphate + 5 Isopentenyl diphosphate → All-trans-Octaprenyl diphosphate + 5 Diphosphate in the cytosol. Octaprenyl pyrophosphate synthase (EC 2.5.1.90), no gene assigned.
- 1,4-Dihydroxy-2-naphthoate + All-trans-Octaprenyl diphosphate → 2-Demethylmenaquinone 8 + CO2 + H+ + Diphosphate in the cytosol. 1,4-dihydroxy-2-naphthoate octaprenyltransferase, no gene assigned.
- 2-Demethylmenaquinone 8 + S-Adenosyl-L-methionine → S-Adenosyl-L-homocysteine + H+ + Menaquinone 8 in the cytosol. S-adenosylmethione:2-demethylmenaquinone methyltransferase, no gene assigned.
- 4-Hydroxybenzoate + All-trans-Octaprenyl diphosphate → 3-Octaprenyl-4-hydroxybenzoate + Diphosphate in the cytosol. Hydroxybenzoate octaprenyltransferase (EC 2.5.1.39), no gene assigned.
- 3-Octaprenyl-4-hydroxybenzoate + H+ → 2-Octaprenylphenol + CO2 in the cytosol. Octaprenyl-hydroxybenzoate decarboxylase (EC 4.1.1.98), no gene assigned.
- 2-Octaprenylphenol + 0.5 O2 → 2-Octaprenyl-6-hydroxyphenol in the cytosol. 2-Octaprenylphenol hydroxylase, encoded by DYD58_RS01280.
- Farnesyl diphosphate + 8 Isopentenyl diphosphate → 8 Diphosphate + Undecaprenyl diphosphate in the cytosol. Undecaprenyl diphosphate synthase (EC 2.5.1, 2.5.1.31, 2.5.1.), encoded by DYD58_RS03290.
- H+ + 1-hydroxy-2-methyl-2-(E)-butenyl 4-diphosphate + NADH → H2O + Isopentenyl diphosphate + NAD+ in the cytosol. 1-hydroxy-2-methyl-2-(E)-butenyl 4-diphosphate reductase (ipdp) (EC 1.17.1.2), encoded by DYD58_RS06825 or ispH.
- 1-deoxy-D-xylulose 5-phosphate + NAD+ + O-Phospho-4-hydroxy-L-threonine → CO2 + H+ + 2 H2O + NADH + Pyridoxine 5'-phosphate + Phosphate in the cytosol. Pyridoxine 5'-phosphate synthase, no gene assigned.
- O2 + Pyridoxine 5'-phosphate → Hydrogen peroxide + Pyridoxal 5'-phosphate in the cytosol. Pyridoxine 5'-phosphate oxidase (EC 1.4.3.5), encoded by DYD58_RS06270.
- D-Alanine + Pyridoxal 5'-phosphate → Pyridoxamine 5'-phosphate + Pyruvate in the cytosol. D-alanine transaminase, encoded by glyA.
- H2O + Pyridoxamine 5'-phosphate → Phosphate + Pyridoxamine in the cytosol. Hypothetical enyme (EC 3.1.3.74), encoded by DYD58_RS04200.
- ATP + Pyridoxamine → ADP + H+ + Pyridoxamine 5'-phosphate in the cytosol. Pyridoxamine kinase (EC 2.7.1.35), no gene assigned.
- H2O + O2 + Pyridoxamine 5'-phosphate → Hydrogen peroxide + Ammonium + Pyridoxal 5'-phosphate in the cytosol. Pyridoxamine 5'-phosphate oxidase (EC 1.4.3.5), encoded by DYD58_RS06270.
- L-Alanine + Pyridoxal 5'-phosphate → Pyridoxamine 5'-phosphate + Pyruvate in the cytosol. Alanine transaminase, encoded by glyA.
- L-Aspartate + O2 → H+ + Hydrogen peroxide + Iminoaspartate in the cytosol. L-aspartate oxidase (EC 1.4.3.16), no gene assigned.
- Dihydroxyacetone phosphate + Iminoaspartate → 2 H2O + Phosphate + Quinolinate in the cytosol. Quinolinate synthase (EC 2.5.1.72), encoded by nadA.
- 2 H+ + 5-Phospho-alpha-D-ribose 1-diphosphate + Quinolinate → CO2 + Nicotinate D-ribonucleotide + Diphosphate in the cytosol. Nicotinate-nucleotide diphosphorylase (carboxylating) (EC 2.4.2.19), no gene assigned.
- Dethiobiotin + 2 Sulfur ⇌ Biotin + Hydrogen sulfide in the cytosol. Biotin synthase (EC 2.8.1.6), no gene assigned.
- Chorismate → 4-Hydroxybenzoate + Pyruvate in the cytosol. Chorismate pyruvate lyase (EC 4.1.3.40), no gene assigned.
- ATP + Dihydropteroate + L-Glutamate → ADP + 7,8-Dihydrofolate + H+ + Phosphate in the cytosol. Dihydrofolate synthase (EC 6.3.2.17), encoded by WP_027969163.1.
- 7,8-Dihydrofolate + H+ + NADPH ⇌ NADP+ + 5,6,7,8-Tetrahydrofolate in the cytosol. Dihydrofolate reductase (EC 1.5.1.3), encoded by thyA or DYD58_RS04580.
- D-Erythrose 4-phosphate + H2O + NAD+ ⇌ 4-Phospho-D-erythronate + 2 H+ + NADH in the cytosol. Erythrose 4-phosphate dehydrogenase (EC 1.2.1.72), no gene assigned.
- 4-Phospho-D-erythronate + NAD+ ⇌ H+ + NADH + 2-Oxo-3-hydroxy-4-phosphobutanoate in the cytosol. Erythronate 4-phosphate (4per) dehydrogenase (EC 1.1.1.290), no gene assigned.
- L-Glutamate + 2-Oxo-3-hydroxy-4-phosphobutanoate ⇌ 2-Oxoglutarate + O-Phospho-4-hydroxy-L-threonine in the cytosol. O-Phospho-4-hydroxy-L-threonine:2-oxoglutarate aminotransferase (EC 2.6.1.52), encoded by serC.
- H2O + O-Phospho-4-hydroxy-L-threonine → 4-Hydroxy-L-threonine + Phosphate in the cytosol. 4-Hydroxy-L-threonine synthase (EC 4.2.3.1), encoded by thrC.
- 4-Hydroxy-L-threonine + ATP → ADP + H+ + O-Phospho-4-hydroxy-L-threonine in the cytosol. 4-Hydroxy-L-threonine kinase (EC 2.7.1), no gene assigned.
- ATP + GDP → AMP + H+ + Guanosine 3',5'-bis(diphosphate) in the cytosol. GDP diphosphokinase (EC 2.7.6.5), encoded by DYD58_RS03170.
- H2O + Guanosine 3',5'-bis(diphosphate) → GDP + Diphosphate in the cytosol. Guanosine-3',5'-bis(diphosphate) 3'-diphosphatase (EC 3.1.7.2), no gene assigned.
- GTP + H2O → 2-Amino-4-hydroxy-6-(erythro-1,2,3-trihydroxypropyl)dihydropteridine triphosphate + Formate + H+ in the cytosol. GTP cyclohydrolase I (EC 3.5.4.16), no gene assigned.
- 2-Amino-4-hydroxy-6-(erythro-1,2,3-trihydroxypropyl)dihydropteridine triphosphate + H2O → Dihydroneopterin monophosphate + H+ + Diphosphate in the cytosol. Dihydroneopterin triphosphate pyrophosphatase (EC 3.6.1.67), encoded by DYD58_RS08290.
- Dihydroneopterin monophosphate + H2O → Dihydroneopterin + Phosphate in the cytosol. Dihydroneopterin monophosphate dephosphorylase (EC 3.6.1.-), no gene assigned.
- ATP + GTP → AMP + Guanosine 3'-diphosphate 5'-triphosphate + H+ in the cytosol. GTP diphosphokinase (EC 2.7.6.5), encoded by DYD58_RS03170 or DYD58_RS04060.
- Guanosine 3'-diphosphate 5'-triphosphate + H2O → GTP + Diphosphate in the cytosol. Guanosine 3'-diphosphate 5'-triphosphate 3'-diphosphatase (EC 3.1.7.2), no gene assigned.
- H+ + Octanoyl-ACP (n-C8:0ACP) → Acyl carrier protein + Octanoate (protein bound) in the cytosol. Lipoyl(octanoyl) transferase, no gene assigned.
- [4Fe-4S] iron-sulfur cluster + 2 S-Adenosyl-L-methionine + H+ + NAD+ + Octanoate (protein bound) → [2Fe-2S] iron-sulfur cluster + 2 5'-Deoxyadenosine + 2 Fe2+ + Lipoate (protein bound) + 2 L-Methionine + NADH in the cytosol. Lipoate synthase, no gene assigned.
- [2Fe-2S] iron-sulfur cluster + S-Adenosyl-L-methionine + Dethiobiotin → [2Fe-1S] desulfurated iron-sulfur cluster + Biotin + 5'-Deoxyadenosine + H+ + L-Methionine in the cytosol. Biotin synthase, no gene assigned.
- [2Fe-1S] desulfurated iron-sulfur cluster + IscS with bound sulfur + IscU scaffold protein → 4 H+ + IscS sulfur acceptor protein + IscU with bound [2Fe-2S] cluster in the cytosol. ISC [2Fe-2S] regeneration, encoded by sufU and DYD58_RS03670.
- L-Cysteine + IscS sulfur acceptor protein → L-Alanine + IscS with bound sulfur in the cytosol. ISC Cysteine desulfuration, encoded by DYD58_RS03670.
- FADH2 + 2 Fe2+ + 2 IscS with bound sulfur + IscU with bound [2Fe-2S] cluster → FAD + 6 H+ + 2 IscS sulfur acceptor protein + IscU with two bound [2Fe-2S] clusters in the cytosol. ISC [2Fe-2S] Synthesis II, no gene assigned.
- FADH2 + 2 H+ + IscU with two bound [2Fe-2S] clusters → FAD + IscU with bound [4Fe-4S] cluster in the cytosol. ISC [4Fe-4S] Reduction, encoded by sufU.
- 4 H+ + IscU with bound [4Fe-4S] cluster → [4Fe-4S] iron-sulfur cluster + IscU scaffold protein in the cytosol. ISC [4Fe-4S] Transfer, no gene assigned.
- 5'-Deoxyadenosine + H2O → 5'-deoxyribose + Adenine in the cytosol. 5'-deoxyadenosine nuclosidase, encoded by DYD58_RS10290.
- Fe2+ + Sirohydrochlorin → 3 H+ + Siroheme in the cytosol. Sirohydrochlorin ferrochelatase (EC 4.99.1.4), encoded by WP_081637639.1.
- 3-Methyl-2-oxobutanoate + H2O + 5,10-Methylenetetrahydrofolate → 2-Dehydropantoate + 5,6,7,8-Tetrahydrofolate in the cytosol. 3-methyl-2-oxobutanoate hydroxymethyltransferase (EC 2.1.2.11), no gene assigned.
- 2-Dehydropantoate + H+ + NADPH → NADP+ + (R)-Pantoate in the cytosol. 2-dehydropantoate 2-reductase (EC 1.1.1.169), encoded by ilvC or DYD58_RS05405.
- Beta-Alanine + ATP + (R)-Pantoate → AMP + H+ + (R)-Pantothenate + Diphosphate in the cytosol. Pantothenate synthase (EC 6.3.2.1), no gene assigned.
- ATP + (R)-Pantothenate → D-4'-Phosphopantothenate + ADP + H+ in the cytosol. Pantothenate kinase (EC 2.7.1.33), encoded by DYD58_RS09065.
- D-4'-Phosphopantothenate + CTP + L-Cysteine → N-((R)-4-Phosphopantothenoyl)-L-cysteine + CMP + H+ + Diphosphate in the cytosol. Phosphopantothenate-cysteine ligase (EC 6.3.2.5), encoded by coaBC.
- N-((R)-4-Phosphopantothenoyl)-L-cysteine + H+ → CO2 + Pantetheine 4'-phosphate in the cytosol. Phosphopantothenoylcysteine decarboxylase (EC 4.1.1.36), encoded by coaBC.
- ATP + H+ + Pantetheine 4'-phosphate → Dephospho-CoA + Diphosphate in the cytosol. Pantetheine-phosphate adenylyltransferase (EC 2.7.7.3), encoded by coaD.
- ATP + Dephospho-CoA → ADP + CoA + H+ in the cytosol. Dephospho-CoA kinase (EC 2.7.1.24), encoded by coaE.
- H2O + NAD+ → AMP + 2 H+ + NMN in the cytosol. NAD diphosphatase (EC 3.6.1.9), encoded by nudC or ligA.
- ATP + H+ + NMN → NAD+ + Diphosphate in the cytosol. Nicotinamide-nucleotide adenylyltransferase (EC 2.7.7.18), encoded by DYD58_RS10275.
- ATP + NAD+ → ADP + H+ + NADP+ in the cytosol. NAD kinase (EC 2.7.1.23), encoded by WP_022790540.1.
- H2O + NADP+ → NAD+ + Phosphate in the cytosol. NADP phosphatase (EC 3.1.3.-), no gene assigned.
- ATP + Deamino-NAD+ + Ammonium → AMP + H+ + NAD+ + Diphosphate in the cytosol. NAD synthase (nh3) (EC 6.3.1.5), encoded by DYD58_RS01740.
- H2O + Nicotinamide → Nicotinate + Ammonium in the cytosol. Nicotinamidase (EC 3.5.1.19), encoded by DYD58_RS10095.
- O-Succinylbenzoyl-CoA → CoA + 1,4-Dihydroxy-2-naphthoate in the cytosol. Naphthoate synthase (EC 4.1.3.36), no gene assigned.
- ATP + Riboflavin → ADP + FMN + H+ in the cytosol. Riboflavin kinase (EC 2.7.1.26), encoded by WP_022789056.1.
- ATP + FMN + H+ → FAD + Diphosphate in the cytosol. FMN adenylyltransferase (EC 2.7.7.2), encoded by WP_022789056.1.
- FMN + H+ + NADH → Reduced FMN + NAD+ in the cytosol. FMN reductase (EC 1.5.1.42), encoded by namA.
- L-Glutamate 1-semialdehyde ⇌ 5-Amino-4-oxopentanoate in the cytosol. Glutamate-1-semialdehyde aminotransferase (EC 5.4.3.8), no gene assigned.
- 2 5-Amino-4-oxopentanoate → H+ + 2 H2O + Porphobilinogen in the cytosol. Porphobilinogen synthase (EC 4.2.1.24), no gene assigned.
- H2O + 4 Porphobilinogen → Hydroxymethylbilane + 4 Ammonium in the cytosol. Hydroxymethylbilane synthase (EC 4.3.1.8), encoded by WP_081637638.1.
- Hydroxymethylbilane → H2O + Uroporphyrinogen III in the cytosol. Uroporphyrinogen-III synthase (EC 4.2.1.75), encoded by cobA.
- 2 S-Adenosyl-L-methionine + Uroporphyrinogen III → 2 S-Adenosyl-L-homocysteine + Dihydrosirohydrochlorin + H+ in the cytosol. Uroporphyrinogen methyltransferase (EC 2.1.1.107), encoded by cobA or WP_081637639.1.
- Dihydrosirohydrochlorin + NAD+ → H+ + NADH + Sirohydrochlorin in the cytosol. Sirohydrochlorin dehydrogenase (NAD) (EC 1.3.1.76), encoded by WP_081637639.1.
- L-Glutamyl-tRNA(Glu) + H+ + NADPH → L-Glutamate 1-semialdehyde + NADP+ + TRNA (Glu) in the cytosol. Glutamyl-tRNA reductase (EC 1.2.1.70), no gene assigned.
- ATP + L-Glutamate + TRNA (Glu) → AMP + L-Glutamyl-tRNA(Glu) + Diphosphate in the cytosol. Glutamyl-tRNA synthetase (EC 6.1.1.24), encoded by gltX.
- 2 H2O + Thiamine diphosphate → H+ + 2 Phosphate + Thiamin in the cytosol. Acidphosphatase (EC 3.1.3.2), encoded by DYD58_RS04395.
- ATP + Thiamin → ADP + H+ + Thiamin monophosphate in the cytosol. Thiamine kinase (EC 2.7.1.89), no gene assigned.
- ATP + Thiamin monophosphate → ADP + Thiamine diphosphate in the cytosol. Thiamine-phosphate kinase (EC 2.7.4.16), no gene assigned.